Folate biosynthesis in an organism or community that the file does not name
Subsystem of MEint283_SEED_model (celawson87/reverseEcology), a genome-scale metabolic model of an organism or community that the file does not name. It holds 9 reactions and 5 genes.
The model file names no subsystems; reactions are grouped by the subsystem or pathway that their identifiers have in BiGG, VMH, KEGG or MetaCyc, so a group may be only a fragment of its pathway.

1. GTP 7,8-8,9-dihydrolase, EC 3.5.4.16
   H2O + GTP → Formamidopyrimidine nucleoside triphosphate  (cytosol_0)
   Genes: kb|g.261688.CDS.33

2. Formamidopyrimidine nucleoside triphosphate 7,8-8,9-dihydrolase, EC 3.5.4.16
   H2O + Formamidopyrimidine nucleoside triphosphate ⇌ H+ + 2,5-Diaminopyrimidine nucleoside triphosphate + Formate  (cytosol_0)
   Genes: kb|g.261688.CDS.33

3. GTP 7,8-8,9-dihydrolase, EC 6.-.-.-
   2,5-Diaminopyrimidine nucleoside triphosphate ⇌ 2,5-Diamino-6-(5'-triphosphoryl-3',4'-trihydroxy-2'-oxopentyl)- amino-4-oxopyrimidine  (cytosol_0)
   Genes: kb|g.261688.CDS.33

4. 2-Amino-4-hydroxy-6-(erythro-1,2,3-trihydroxypropyl), EC 3.5.4.16
   2,5-Diamino-6-(5'-triphosphoryl-3',4'-trihydroxy-2'-oxopentyl)- amino-4-oxopyrimidine → H2O + 7,8-Dihydroneopterin 3'-triphosphate  (cytosol_0)
   Genes: kb|g.261688.CDS.33

5. 2-Amino-4-hydroxy-6-(D-erythro-1,2,3-trihydroxypropyl)-7,8-, EC 4.1.2.25
   Dihydroneopterin ⇌ 6-hydroxymethyl dihydropterin + Glycolaldehyde  (cytosol_0)
   Genes: kb|g.261688.CDS.35

6. 2-Amino-4-hydroxy-6-hydroxymethyl-7,8-dihydropteridine:4-, EC 2.5.1.15
   6-hydroxymethyl dihydropterin + ABEE ⇌ Dihydropteroate + H2O  (cytosol_0)
   Genes: kb|g.261688.CDS.34

7. ATP:2-amino-4-hydroxy-6-hydroxymethyl-7,8-dihydropteridine, EC 2.7.6.3
   6-hydroxymethyl dihydropterin + ATP ⇌ AMP + 2-Amino-4-hydroxy-6-hydroxymethyl-7-8-dihydropteridinediphosphate  (cytosol_0)
   Genes: kb|g.261688.CDS.36

8. 2-Amino-4-hydroxy-6-hydroxymethyl-7,8-dihydropteridine-, EC 2.5.1.15
   2-Amino-4-hydroxy-6-hydroxymethyl-7-8-dihydropteridinediphosphate + ABEE → Dihydropteroate + PPi  (cytosol_0)
   Genes: kb|g.261688.CDS.34

9. chorismate:L-glutamine aminotransferase, EC 2.6.1.85
   L-Glutamine + Chorismate ⇌ ADC + L-Glutamate  (cytosol_0)
   Genes: kb|g.261688.CDS.510

Genes: kb|g.261688.CDS.33, kb|g.261688.CDS.34, kb|g.261688.CDS.35, kb|g.261688.CDS.36, kb|g.261688.CDS.510